# Metabolic pathways - Citrobacter sp. Y3 (part 1 of 8)
KEGG pathway ciy01100
Organism: Citrobacter sp. Y3 (Prokaryotes > Bacteria > Enterobacteria > Citrobacter)
Genes are placed on KEGG's reference pathway by orthology. The organism may not use every step.
Only part of this genome's gene assignments is listed here.
Class: Pathway map

Fatty acid biosynthesis, elongation (module M00083, complete in this genome)
1. Acetyl-[acyl-carrier protein] + Malonyl-[acyl-carrier protein] <=> Acetoacetyl-[acp]. Acetyl-[acyl-carrier protein] + Malonyl-[acyl-carrier protein] <=> Acetoacetyl-[acp] + CO2 + Acyl-carrier protein (R04355, EC 2.3.1.179). Catalysed by 3-oxoacyl-[acyl-carrier-protein] synthase II: HAP28_22675.
2. Acetoacetyl-[acp] <=> (3R)-3-Hydroxybutanoyl-[acyl-carrier protein]. (3R)-3-Hydroxybutanoyl-[acyl-carrier protein] + NADP+ <=> Acetoacetyl-[acp] + NADPH + H+ (R04533, EC 1.1.1.100). Catalysed by 3-oxoacyl-[acyl-carrier protein] reductase: fabG (HAP28_01500), HAP28_22660.
3. (3R)-3-Hydroxybutanoyl-[acyl-carrier protein] <=> But-2-enoyl-[acyl-carrier protein]. (3R)-3-Hydroxybutanoyl-[acyl-carrier protein] <=> But-2-enoyl-[acyl-carrier protein] + H2O (R04428, EC 4.2.1.59). Catalysed by 3-hydroxyacyl-[acyl-carrier protein] dehydratase / trans-2-decenoyl-[acyl-carrier protein] isomerase: fabA (HAP28_09400); 3-hydroxyacyl-[acyl-carrier-protein] dehydratase: fabZ (HAP28_05865).
4. But-2-enoyl-[acyl-carrier protein] <=> Butyryl-[acp]. Butyryl-[acp] + NAD+ <=> But-2-enoyl-[acyl-carrier protein] + NADH + H+ (R04429, EC 1.3.1.9). Catalysed by enoyl-[acyl-carrier protein] reductase I: fabI (HAP28_12880). Alternatively: Butyryl-[acp] + NADP+ <=> But-2-enoyl-[acyl-carrier protein] + NADPH + H+ (R04430, EC 1.3.1.10). Catalysed by enoyl-[acyl-carrier protein] reductase I: fabI.
5. Butyryl-[acp] + Malonyl-[acyl-carrier protein] <=> 3-Oxohexanoyl-[acp]. Butyryl-[acp] + Malonyl-[acyl-carrier protein] <=> 3-Oxohexanoyl-[acp] + CO2 + Acyl-carrier protein (R04952, EC 2.3.1.179). Catalysed by 3-oxoacyl-[acyl-carrier-protein] synthase II: HAP28_22675.
6. 3-Oxohexanoyl-[acp] <=> (3R)-3-Hydroxyhexanoyl-[acyl-carrier protein]. (3R)-3-Hydroxyhexanoyl-[acyl-carrier protein] + NADP+ <=> 3-Oxohexanoyl-[acp] + NADPH + H+ (R04953, EC 1.1.1.100). Catalysed by 3-oxoacyl-[acyl-carrier protein] reductase: fabG, HAP28_22660.
7. (3R)-3-Hydroxyhexanoyl-[acyl-carrier protein] <=> trans-Hex-2-enoyl-[acp]. (3R)-3-Hydroxyhexanoyl-[acyl-carrier protein] <=> trans-Hex-2-enoyl-[acp] + H2O (R04954, EC 4.2.1.59). Catalysed by 3-hydroxyacyl-[acyl-carrier protein] dehydratase / trans-2-decenoyl-[acyl-carrier protein] isomerase: fabA; 3-hydroxyacyl-[acyl-carrier-protein] dehydratase: fabZ.
8. trans-Hex-2-enoyl-[acp] <=> Hexanoyl-[acp]. Hexanoyl-[acp] + NAD+ <=> trans-Hex-2-enoyl-[acp] + NADH + H+ (R04955, EC 1.3.1.9). Catalysed by enoyl-[acyl-carrier protein] reductase I: fabI. Alternatively: Hexanoyl-[acp] + NADP+ <=> trans-Hex-2-enoyl-[acp] + NADPH + H+ (R04956, EC 1.3.1.10). Catalysed by enoyl-[acyl-carrier protein] reductase I: fabI.
9. Hexanoyl-[acp] + Malonyl-[acyl-carrier protein] <=> 3-Oxooctanoyl-[acp]. Hexanoyl-[acp] + Malonyl-[acyl-carrier protein] <=> 3-Oxooctanoyl-[acp] + CO2 + Acyl-carrier protein (R04957, EC 2.3.1.179). Catalysed by 3-oxoacyl-[acyl-carrier-protein] synthase II: HAP28_22675.
10. 3-Oxooctanoyl-[acp] <=> (3R)-3-Hydroxyoctanoyl-[acyl-carrier protein]. (3R)-3-Hydroxyoctanoyl-[acyl-carrier protein] + NADP+ <=> 3-Oxooctanoyl-[acp] + NADPH + H+ (R04536, EC 1.1.1.100). Catalysed by 3-oxoacyl-[acyl-carrier protein] reductase: fabG, HAP28_22660.
11. (3R)-3-Hydroxyoctanoyl-[acyl-carrier protein] <=> trans-Oct-2-enoyl-[acp]. (3R)-3-Hydroxyoctanoyl-[acyl-carrier protein] <=> trans-Oct-2-enoyl-[acp] + H2O (R04537, EC 4.2.1.59). Catalysed by 3-hydroxyacyl-[acyl-carrier protein] dehydratase / trans-2-decenoyl-[acyl-carrier protein] isomerase: fabA; 3-hydroxyacyl-[acyl-carrier-protein] dehydratase: fabZ.
12. trans-Oct-2-enoyl-[acp] <=> Octanoyl-[acp]. Octanoyl-[acp] + NAD+ <=> trans-Oct-2-enoyl-[acp] + NADH + H+ (R04958, EC 1.3.1.9). Catalysed by enoyl-[acyl-carrier protein] reductase I: fabI. Alternatively: Octanoyl-[acp] + NADP+ <=> trans-Oct-2-enoyl-[acp] + NADPH + H+ (R04959, EC 1.3.1.10). Catalysed by enoyl-[acyl-carrier protein] reductase I: fabI.
13. Octanoyl-[acp] + Malonyl-[acyl-carrier protein] <=> 3-Oxodecanoyl-[acp]. Octanoyl-[acp] + Malonyl-[acyl-carrier protein] <=> 3-Oxodecanoyl-[acp] + CO2 + Acyl-carrier protein (R04960, EC 2.3.1.179). Catalysed by 3-oxoacyl-[acyl-carrier-protein] synthase II: HAP28_22675.
14. 3-Oxodecanoyl-[acp] <=> (3R)-3-Hydroxydecanoyl-[acyl-carrier protein]. (3R)-3-Hydroxydecanoyl-[acyl-carrier protein] + NADP+ <=> 3-Oxodecanoyl-[acp] + NADPH (R04534, EC 1.1.1.100). Catalysed by 3-oxoacyl-[acyl-carrier protein] reductase: fabG, HAP28_22660.
15. (3R)-3-Hydroxydecanoyl-[acyl-carrier protein] <=> trans-Dec-2-enoyl-[acp]. (3R)-3-Hydroxydecanoyl-[acyl-carrier protein] <=> trans-Dec-2-enoyl-[acp] + H2O (R04535, EC 4.2.1.59). Catalysed by 3-hydroxyacyl-[acyl-carrier protein] dehydratase / trans-2-decenoyl-[acyl-carrier protein] isomerase: fabA; 3-hydroxyacyl-[acyl-carrier-protein] dehydratase: fabZ.
16. trans-Dec-2-enoyl-[acp] <=> Decanoyl-[acp]. Decanoyl-[acp] + NAD+ <=> trans-Dec-2-enoyl-[acp] + NADH + H+ (R04961, EC 1.3.1.9). Catalysed by enoyl-[acyl-carrier protein] reductase I: fabI. Alternatively: Decanoyl-[acp] + NADP+ <=> trans-Dec-2-enoyl-[acp] + NADPH + H+ (R04962, EC 1.3.1.10). Catalysed by enoyl-[acyl-carrier protein] reductase I: fabI.
17. Decanoyl-[acp] + Malonyl-[acyl-carrier protein] <=> 3-Oxododecanoyl-[acp]. Decanoyl-[acp] + Malonyl-[acyl-carrier protein] <=> 3-Oxododecanoyl-[acp] + CO2 + Acyl-carrier protein (R04963, EC 2.3.1.179). Catalysed by 3-oxoacyl-[acyl-carrier-protein] synthase II: HAP28_22675.
18. 3-Oxododecanoyl-[acp] <=> (3R)-3-Hydroxydodecanoyl-[acyl-carrier protein]. (3R)-3-Hydroxydodecanoyl-[acyl-carrier protein] + NADP+ <=> 3-Oxododecanoyl-[acp] + NADPH + H+ (R04964, EC 1.1.1.100). Catalysed by 3-oxoacyl-[acyl-carrier protein] reductase: fabG, HAP28_22660.
19. (3R)-3-Hydroxydodecanoyl-[acyl-carrier protein] <=> trans-Dodec-2-enoyl-[acp]. (3R)-3-Hydroxydodecanoyl-[acyl-carrier protein] <=> trans-Dodec-2-enoyl-[acp] + H2O (R04965, EC 4.2.1.59). Catalysed by 3-hydroxyacyl-[acyl-carrier protein] dehydratase / trans-2-decenoyl-[acyl-carrier protein] isomerase: fabA; 3-hydroxyacyl-[acyl-carrier-protein] dehydratase: fabZ.
20. trans-Dodec-2-enoyl-[acp] <=> Dodecanoyl-[acyl-carrier protein]. Dodecanoyl-[acyl-carrier protein] + NAD+ <=> trans-Dodec-2-enoyl-[acp] + NADH + H+ (R04724, EC 1.3.1.9). Catalysed by enoyl-[acyl-carrier protein] reductase I: fabI. Alternatively: Dodecanoyl-[acyl-carrier protein] + NADP+ <=> trans-Dodec-2-enoyl-[acp] + NADPH + H+ (R04725, EC 1.3.1.10). Catalysed by enoyl-[acyl-carrier protein] reductase I: fabI.
21. Dodecanoyl-[acyl-carrier protein] + Malonyl-[acyl-carrier protein] <=> 3-Oxotetradecanoyl-[acp]. Dodecanoyl-[acyl-carrier protein] + Malonyl-[acyl-carrier protein] <=> 3-Oxotetradecanoyl-[acp] + CO2 + Acyl-carrier protein (R04726, EC 2.3.1.179). Catalysed by 3-oxoacyl-[acyl-carrier-protein] synthase II: HAP28_22675.
22. 3-Oxotetradecanoyl-[acp] <=> (3R)-3-Hydroxytetradecanoyl-[acyl-carrier protein]. (3R)-3-Hydroxytetradecanoyl-[acyl-carrier protein] + NADP+ <=> 3-Oxotetradecanoyl-[acp] + NADPH + H+ (R04566, EC 1.1.1.100). Catalysed by 3-oxoacyl-[acyl-carrier protein] reductase: fabG, HAP28_22660.
23. (3R)-3-Hydroxytetradecanoyl-[acyl-carrier protein] <=> trans-Tetradec-2-enoyl-[acp]. (3R)-3-Hydroxytetradecanoyl-[acyl-carrier protein] <=> trans-Tetradec-2-enoyl-[acp] + H2O (R04568, EC 4.2.1.59). Catalysed by 3-hydroxyacyl-[acyl-carrier protein] dehydratase / trans-2-decenoyl-[acyl-carrier protein] isomerase: fabA; 3-hydroxyacyl-[acyl-carrier-protein] dehydratase: fabZ.
24. trans-Tetradec-2-enoyl-[acp] <=> Tetradecanoyl-[acp]. Tetradecanoyl-[acp] + NAD+ <=> trans-Tetradec-2-enoyl-[acp] + NADH + H+ (R04966, EC 1.3.1.9). Catalysed by enoyl-[acyl-carrier protein] reductase I: fabI. Alternatively: Tetradecanoyl-[acp] + NADP+ <=> trans-Tetradec-2-enoyl-[acp] + NADPH + H+ (R04967, EC 1.3.1.10). Catalysed by enoyl-[acyl-carrier protein] reductase I: fabI.
25. Tetradecanoyl-[acp] + Malonyl-[acyl-carrier protein] <=> 3-Oxohexadecanoyl-[acp]. Tetradecanoyl-[acp] + Malonyl-[acyl-carrier protein] <=> 3-Oxohexadecanoyl-[acp] + CO2 + Acyl-carrier protein (R04968, EC 2.3.1.179). Catalysed by 3-oxoacyl-[acyl-carrier-protein] synthase II: HAP28_22675.
26. 3-Oxohexadecanoyl-[acp] <=> (3R)-3-Hydroxypalmitoyl-[acyl-carrier protein]. (3R)-3-Hydroxypalmitoyl-[acyl-carrier protein] + NADP+ <=> 3-Oxohexadecanoyl-[acp] + NADPH + H+ (R04543, EC 1.1.1.100). Catalysed by 3-oxoacyl-[acyl-carrier protein] reductase: fabG, HAP28_22660.
27. (3R)-3-Hydroxypalmitoyl-[acyl-carrier protein] <=> trans-Hexadec-2-enoyl-[acp]. (3R)-3-Hydroxypalmitoyl-[acyl-carrier protein] <=> trans-Hexadec-2-enoyl-[acp] + H2O (R04544, EC 4.2.1.59). Catalysed by 3-hydroxyacyl-[acyl-carrier protein] dehydratase / trans-2-decenoyl-[acyl-carrier protein] isomerase: fabA; 3-hydroxyacyl-[acyl-carrier-protein] dehydratase: fabZ.
28. trans-Hexadec-2-enoyl-[acp] <=> Hexadecanoyl-[acp]. Hexadecanoyl-[acp] + NAD+ <=> trans-Hexadec-2-enoyl-[acp] + NADH + H+ (R04969, EC 1.3.1.9). Catalysed by enoyl-[acyl-carrier protein] reductase I: fabI. Alternatively: Hexadecanoyl-[acp] + NADP+ <=> trans-Hexadec-2-enoyl-[acp] + NADPH + H+ (R04970, EC 1.3.1.10). Catalysed by enoyl-[acyl-carrier protein] reductase I: fabI.

beta-Oxidation (module M00087, complete in this genome)
1. Palmitoyl-CoA <=> trans-Hexadec-2-enoyl-CoA. Palmitoyl-CoA + FAD <=> trans-Hexadec-2-enoyl-CoA + FADH2 (R01279, EC 1.3.99.-). Catalysed by acyl-CoA dehydrogenase: fadE (HAP28_06060).
2. trans-Hexadec-2-enoyl-CoA <=> (S)-3-Hydroxyhexadecanoyl-CoA. (S)-3-Hydroxyhexadecanoyl-CoA <=> trans-Hexadec-2-enoyl-CoA + H2O (R04738, EC 4.2.1.17). Catalysed by 3-hydroxyacyl-CoA dehydrogenase / enoyl-CoA hydratase / 3-hydroxybutyryl-CoA epimerase: fadJ (HAP28_17610); 3-hydroxyacyl-CoA dehydrogenase / enoyl-CoA hydratase / 3-hydroxybutyryl-CoA epimerase / enoyl-CoA isomerase: fadB (HAP28_24640).
3. (S)-3-Hydroxyhexadecanoyl-CoA <=> 3-Oxopalmitoyl-CoA. (S)-3-Hydroxyhexadecanoyl-CoA + NAD+ <=> 3-Oxopalmitoyl-CoA + NADH + H+ (R04737, EC 1.1.1.35). Catalysed by 3-hydroxyacyl-CoA dehydrogenase / enoyl-CoA hydratase / 3-hydroxybutyryl-CoA epimerase: fadJ; 3-hydroxyacyl-CoA dehydrogenase / enoyl-CoA hydratase / 3-hydroxybutyryl-CoA epimerase / enoyl-CoA isomerase: fadB.
4. 3-Oxopalmitoyl-CoA <=> Tetradecanoyl-CoA + Acetyl-CoA. Tetradecanoyl-CoA + Acetyl-CoA <=> CoA + 3-Oxopalmitoyl-CoA (R03991, EC 2.3.1.16). Catalysed by acetyl-CoA acyltransferase: fadI (HAP28_17615), fadA (HAP28_24645).
5. Tetradecanoyl-CoA <=> trans-Tetradec-2-enoyl-CoA. Tetradecanoyl-CoA + FAD <=> trans-Tetradec-2-enoyl-CoA + FADH2 (R03990, EC 1.3.99.-). Catalysed by acyl-CoA dehydrogenase: fadE.
6. trans-Tetradec-2-enoyl-CoA <=> (S)-3-Hydroxytetradecanoyl-CoA. (S)-3-Hydroxytetradecanoyl-CoA <=> trans-Tetradec-2-enoyl-CoA + H2O (R04740, EC 4.2.1.17). Catalysed by 3-hydroxyacyl-CoA dehydrogenase / enoyl-CoA hydratase / 3-hydroxybutyryl-CoA epimerase: fadJ; 3-hydroxyacyl-CoA dehydrogenase / enoyl-CoA hydratase / 3-hydroxybutyryl-CoA epimerase / enoyl-CoA isomerase: fadB.
7. (S)-3-Hydroxytetradecanoyl-CoA <=> 3-Oxotetradecanoyl-CoA. (S)-3-Hydroxytetradecanoyl-CoA + NAD+ <=> 3-Oxotetradecanoyl-CoA + NADH (R04739, EC 1.1.1.35). Catalysed by 3-hydroxyacyl-CoA dehydrogenase / enoyl-CoA hydratase / 3-hydroxybutyryl-CoA epimerase: fadJ; 3-hydroxyacyl-CoA dehydrogenase / enoyl-CoA hydratase / 3-hydroxybutyryl-CoA epimerase / enoyl-CoA isomerase: fadB.
8. 3-Oxotetradecanoyl-CoA <=> Lauroyl-CoA + Acetyl-CoA. Lauroyl-CoA + Acetyl-CoA <=> CoA + 3-Oxotetradecanoyl-CoA (R03858, EC 2.3.1.16). Catalysed by acetyl-CoA acyltransferase: fadI, fadA.
9. Lauroyl-CoA <=> 2-trans-Dodecenoyl-CoA. Lauroyl-CoA + FAD <=> 2-trans-Dodecenoyl-CoA + FADH2 (R03857, EC 1.3.99.-). Catalysed by acyl-CoA dehydrogenase: fadE.
10. 2-trans-Dodecenoyl-CoA <=> (S)-3-Hydroxydodecanoyl-CoA. (S)-3-Hydroxydodecanoyl-CoA <=> 2-trans-Dodecenoyl-CoA + H2O (R04170, EC 4.2.1.17). Catalysed by 3-hydroxyacyl-CoA dehydrogenase / enoyl-CoA hydratase / 3-hydroxybutyryl-CoA epimerase: fadJ; 3-hydroxyacyl-CoA dehydrogenase / enoyl-CoA hydratase / 3-hydroxybutyryl-CoA epimerase / enoyl-CoA isomerase: fadB.
11. (S)-3-Hydroxydodecanoyl-CoA <=> 3-Oxododecanoyl-CoA. (S)-3-Hydroxydodecanoyl-CoA + NAD+ <=> 3-Oxododecanoyl-CoA + NADH + H+ (R04741, EC 1.1.1.35). Catalysed by 3-hydroxyacyl-CoA dehydrogenase / enoyl-CoA hydratase / 3-hydroxybutyryl-CoA epimerase: fadJ; 3-hydroxyacyl-CoA dehydrogenase / enoyl-CoA hydratase / 3-hydroxybutyryl-CoA epimerase / enoyl-CoA isomerase: fadB.
12. 3-Oxododecanoyl-CoA <=> Decanoyl-CoA + Acetyl-CoA. Decanoyl-CoA + Acetyl-CoA <=> CoA + 3-Oxododecanoyl-CoA (R04742, EC 2.3.1.16). Catalysed by acetyl-CoA acyltransferase: fadI, fadA.
13. Decanoyl-CoA <=> trans-Dec-2-enoyl-CoA. Decanoyl-CoA + FAD <=> trans-Dec-2-enoyl-CoA + FADH2 (R04754, EC 1.3.99.-). Catalysed by acyl-CoA dehydrogenase: fadE.
14. trans-Dec-2-enoyl-CoA <=> (S)-Hydroxydecanoyl-CoA. (S)-Hydroxydecanoyl-CoA <=> trans-Dec-2-enoyl-CoA + H2O (R04744, EC 4.2.1.17). Catalysed by 3-hydroxyacyl-CoA dehydrogenase / enoyl-CoA hydratase / 3-hydroxybutyryl-CoA epimerase: fadJ; 3-hydroxyacyl-CoA dehydrogenase / enoyl-CoA hydratase / 3-hydroxybutyryl-CoA epimerase / enoyl-CoA isomerase: fadB.
15. (S)-Hydroxydecanoyl-CoA <=> 3-Oxodecanoyl-CoA. Reaction R04743.
16. 3-Oxodecanoyl-CoA <=> Octanoyl-CoA + Acetyl-CoA. Octanoyl-CoA + Acetyl-CoA <=> CoA + 3-Oxodecanoyl-CoA (R03778, EC 2.3.1.16). Catalysed by acetyl-CoA acyltransferase: fadI, fadA.
17. Octanoyl-CoA <=> trans-Oct-2-enoyl-CoA. Octanoyl-CoA + FAD <=> trans-Oct-2-enoyl-CoA + FADH2 (R03777, EC 1.3.99.-). Catalysed by acyl-CoA dehydrogenase: fadE.
18. trans-Oct-2-enoyl-CoA <=> (S)-3-Hydroxyoctanoyl-CoA. (S)-3-Hydroxyoctanoyl-CoA <=> trans-Oct-2-enoyl-CoA + H2O (R04746, EC 4.2.1.17). Catalysed by 3-hydroxyacyl-CoA dehydrogenase / enoyl-CoA hydratase / 3-hydroxybutyryl-CoA epimerase: fadJ; 3-hydroxyacyl-CoA dehydrogenase / enoyl-CoA hydratase / 3-hydroxybutyryl-CoA epimerase / enoyl-CoA isomerase: fadB.
19. (S)-3-Hydroxyoctanoyl-CoA <=> 3-Oxooctanoyl-CoA. (S)-3-Hydroxyoctanoyl-CoA + NAD+ <=> 3-Oxooctanoyl-CoA + NADH + H+ (R04745, EC 1.1.1.35). Catalysed by 3-hydroxyacyl-CoA dehydrogenase / enoyl-CoA hydratase / 3-hydroxybutyryl-CoA epimerase: fadJ; 3-hydroxyacyl-CoA dehydrogenase / enoyl-CoA hydratase / 3-hydroxybutyryl-CoA epimerase / enoyl-CoA isomerase: fadB.
20. 3-Oxooctanoyl-CoA <=> Hexanoyl-CoA + Acetyl-CoA. Hexanoyl-CoA + Acetyl-CoA <=> CoA + 3-Oxooctanoyl-CoA (R04747, EC 2.3.1.16). Catalysed by acetyl-CoA acyltransferase: fadI, fadA.
21. Hexanoyl-CoA <=> trans-Hex-2-enoyl-CoA. Hexanoyl-CoA + FAD <=> trans-Hex-2-enoyl-CoA + FADH2 (R04751, EC 1.3.99.-). Catalysed by acyl-CoA dehydrogenase: fadE.
22. trans-Hex-2-enoyl-CoA <=> (S)-Hydroxyhexanoyl-CoA. (S)-Hydroxyhexanoyl-CoA <=> trans-Hex-2-enoyl-CoA + H2O (R04749, EC 4.2.1.17). Catalysed by 3-hydroxyacyl-CoA dehydrogenase / enoyl-CoA hydratase / 3-hydroxybutyryl-CoA epimerase: fadJ; 3-hydroxyacyl-CoA dehydrogenase / enoyl-CoA hydratase / 3-hydroxybutyryl-CoA epimerase / enoyl-CoA isomerase: fadB.
23. (S)-Hydroxyhexanoyl-CoA <=> 3-Oxohexanoyl-CoA. (S)-Hydroxyhexanoyl-CoA + NAD+ <=> 3-Oxohexanoyl-CoA + NADH + H+ (R04748, EC 1.1.1.35). Catalysed by 3-hydroxyacyl-CoA dehydrogenase / enoyl-CoA hydratase / 3-hydroxybutyryl-CoA epimerase: fadJ; 3-hydroxyacyl-CoA dehydrogenase / enoyl-CoA hydratase / 3-hydroxybutyryl-CoA epimerase / enoyl-CoA isomerase: fadB.
24. 3-Oxohexanoyl-CoA <=> Butanoyl-CoA + Acetyl-CoA. Acetyl-CoA + Butanoyl-CoA <=> CoA + 3-Oxohexanoyl-CoA (R01177, EC 2.3.1.16). Catalysed by acetyl-CoA acyltransferase: fadI, fadA.
25. Butanoyl-CoA <=> Crotonoyl-CoA. Butanoyl-CoA + FAD <=> FADH2 + Crotonoyl-CoA (R01175, EC 1.3.99.-). Catalysed by acyl-CoA dehydrogenase: fadE.
26. Crotonoyl-CoA <=> (S)-3-Hydroxybutanoyl-CoA. (S)-3-Hydroxybutanoyl-CoA <=> Crotonoyl-CoA + H2O (R03026, EC 4.2.1.17). Catalysed by 3-hydroxyacyl-CoA dehydrogenase / enoyl-CoA hydratase / 3-hydroxybutyryl-CoA epimerase: fadJ; 3-hydroxyacyl-CoA dehydrogenase / enoyl-CoA hydratase / 3-hydroxybutyryl-CoA epimerase / enoyl-CoA isomerase: fadB.
27. (S)-3-Hydroxybutanoyl-CoA <=> Acetoacetyl-CoA. (S)-3-Hydroxybutanoyl-CoA + NAD+ <=> Acetoacetyl-CoA + NADH + H+ (R01975, EC 1.1.1.35). Catalysed by 3-hydroxyacyl-CoA dehydrogenase / enoyl-CoA hydratase / 3-hydroxybutyryl-CoA epimerase: fadJ; 3-hydroxyacyl-CoA dehydrogenase / enoyl-CoA hydratase / 3-hydroxybutyryl-CoA epimerase / enoyl-CoA isomerase: fadB.
28. Acetoacetyl-CoA <=> Acetyl-CoA. 2 Acetyl-CoA <=> CoA + Acetoacetyl-CoA (R00238, EC 2.3.1.16). Catalysed by acetyl-CoA acyltransferase: fadI, fadA.

Tetrahydrofolate biosynthesis, GTP => THF (module M00126, complete in this genome)
1. GTP <=> Formamidopyrimidine nucleoside triphosphate. GTP + H2O <=> Formamidopyrimidine nucleoside triphosphate (R00428, EC 3.5.4.16). Catalysed by GTP cyclohydrolase IA: folE (HAP28_16630).
2. Formamidopyrimidine nucleoside triphosphate <=> 2,5-Diaminopyrimidine nucleoside triphosphate. Formamidopyrimidine nucleoside triphosphate + H2O <=> 2,5-Diaminopyrimidine nucleoside triphosphate + Formate (R05046, EC 3.5.4.16). Catalysed by GTP cyclohydrolase IA: folE.
3. 2,5-Diaminopyrimidine nucleoside triphosphate <=> 2,5-Diamino-6-(5'-triphosphoryl-3',4'-trihydroxy-2'-oxopentyl)-amino-4-oxopyrimidine (R05048, EC 3.5.4.16). Catalysed by GTP cyclohydrolase IA: folE.
4. 2,5-Diamino-6-(5'-triphosphoryl-3',4'-trihydroxy-2'-oxopentyl)-amino-4-oxopyrimidine <=> 7,8-Dihydroneopterin 3'-triphosphate. 7,8-Dihydroneopterin 3'-triphosphate + H2O <=> 2,5-Diamino-6-(5'-triphosphoryl-3',4'-trihydroxy-2'-oxopentyl)-amino-4-oxopyrimidine (R04639, EC 3.5.4.16). Catalysed by GTP cyclohydrolase IA: folE.
5. 7,8-Dihydroneopterin 3'-triphosphate <=> Dihydroneopterin phosphate. 7,8-Dihydroneopterin 3'-triphosphate + H2O <=> Dihydroneopterin phosphate + Diphosphate (R04638, EC 3.6.1.67). Catalysed by dihydroneopterin triphosphate diphosphatase: nudB (HAP28_15210).
6. Dihydroneopterin phosphate <=> 7,8-Dihydroneopterin. Reaction R04621.
  Alternative to steps 5-6: 7,8-Dihydroneopterin 3'-triphosphate <=> 7,8-Dihydroneopterin. 7,8-Dihydroneopterin 3'-triphosphate + 3 H2O <=> 7,8-Dihydroneopterin + 3 Orthophosphate (R04620, EC 3.1.3.1). Catalysed by alkaline phosphatase: phoA (HAP28_06490).
7. 7,8-Dihydroneopterin <=> 6-(Hydroxymethyl)-7,8-dihydropterin. 7,8-Dihydroneopterin <=> Glycolaldehyde + 6-(Hydroxymethyl)-7,8-dihydropterin (R03504, EC 4.1.2.25). Catalysed by 7,8-dihydroneopterin aldolase/epimerase/oxygenase: folB (HAP28_03805).
8. 6-(Hydroxymethyl)-7,8-dihydropterin <=> 6-Hydroxymethyl-7,8-dihydropterin diphosphate. ATP + 6-(Hydroxymethyl)-7,8-dihydropterin <=> AMP + 6-Hydroxymethyl-7,8-dihydropterin diphosphate (R03503, EC 2.7.6.3). Catalysed by 2-amino-4-hydroxy-6-hydroxymethyldihydropteridine diphosphokinase: folK (HAP28_05685).
9. From the product of step 7: 6-(Hydroxymethyl)-7,8-dihydropterin <=> Dihydropteroate. 6-(Hydroxymethyl)-7,8-dihydropterin + 4-Aminobenzoate <=> Dihydropteroate + H2O (R03066, EC 2.5.1.15). Catalysed by dihydropteroate synthase: folP (HAP28_02915).
10. From the product of step 8: 6-Hydroxymethyl-7,8-dihydropterin diphosphate <=> Dihydropteroate. 6-Hydroxymethyl-7,8-dihydropterin diphosphate + 4-Aminobenzoate <=> Diphosphate + Dihydropteroate (R03067, EC 2.5.1.15). Catalysed by dihydropteroate synthase: folP.
11. Dihydropteroate <=> Dihydrofolate. ATP + Dihydropteroate + L-Glutamate <=> ADP + Orthophosphate + Dihydrofolate (R02237, EC 6.3.2.12, 6.3.2.17). Catalysed by dihydrofolate synthase / folylpolyglutamate synthase: folC (HAP28_17410).
12. Dihydrofolate <=> Tetrahydrofolate. Tetrahydrofolate + NAD+ <=> Dihydrofolate + NADH + H+ (R00936, EC 1.5.1.3). Catalysed by dihydrofolate reductase: folA (HAP28_05225); dihydromonapterin reductase / dihydrofolate reductase: folM (HAP28_11595). Alternatively: Tetrahydrofolate + NADP+ <=> Dihydrofolate + NADPH + H+ (R00939, EC 1.5.1.3). Catalysed by dihydrofolate reductase: folA; dihydromonapterin reductase / dihydrofolate reductase: folM.

Citrate cycle (TCA cycle, Krebs cycle) (module M00009, complete in this genome)
1. Acetyl-CoA + Oxaloacetate <=> Citrate. Citrate + CoA <=> Acetyl-CoA + H2O + Oxaloacetate (R00351, EC 2.3.3.5). Catalysed by 2-methylcitrate synthase: prpC (HAP28_06320).
2. Citrate <=> Isocitrate. Citrate <=> cis-Aconitate + H2O (R01325, EC 4.2.1.3). Catalysed by aconitate hydratase 2 / 2-methylisocitrate dehydratase: acnB (HAP28_05575); aconitate hydratase A / 2-methylisocitrate dehydratase: acnA (HAP28_12945). Then: Isocitrate <=> cis-Aconitate + H2O (R01900, EC 4.2.1.3). Catalysed by aconitate hydratase 2 / 2-methylisocitrate dehydratase: acnB; aconitate hydratase A / 2-methylisocitrate dehydratase: acnA. Alternatively: Citrate <=> Isocitrate (R01324, EC 4.2.1.3). Catalysed by aconitate hydratase 2 / 2-methylisocitrate dehydratase: acnB; aconitate hydratase A / 2-methylisocitrate dehydratase: acnA.
3. Isocitrate <=> 2-Oxoglutarate. Isocitrate + NADP+ <=> Oxalosuccinate + NADPH + H+ (R01899, EC 1.1.1.42). Catalysed by isocitrate dehydrogenase: icd (HAP28_10565). Then: Oxalosuccinate <=> 2-Oxoglutarate + CO2 (R00268, EC 1.1.1.42). Catalysed by isocitrate dehydrogenase: icd. Alternatively: Isocitrate + NADP+ <=> 2-Oxoglutarate + CO2 + NADPH + H+ (R00267, EC 1.1.1.42). Catalysed by isocitrate dehydrogenase: icd.
4. 2-Oxoglutarate + Enzyme N6-(lipoyl)lysine => [Dihydrolipoyllysine-residue succinyltransferase] S-succinyldihydrolipoyllysine. 2-Oxoglutarate + Thiamin diphosphate <=> 3-Carboxy-1-hydroxypropyl-ThPP + CO2 (R00621, EC 1.2.4.2). Catalysed by 2-oxoglutarate dehydrogenase E1 component: sucA (HAP28_08135). Then: 3-Carboxy-1-hydroxypropyl-ThPP + Enzyme N6-(lipoyl)lysine <=> [Dihydrolipoyllysine-residue succinyltransferase] S-succinyldihydrolipoyllysine + Thiamin diphosphate (R03316, EC 1.2.4.2). Catalysed by 2-oxoglutarate dehydrogenase E1 component: sucA. Alternatively: 2-Oxoglutarate + Enzyme N6-(lipoyl)lysine <=> [Dihydrolipoyllysine-residue succinyltransferase] S-succinyldihydrolipoyllysine + CO2 (R01700, EC 1.2.4.2). Catalysed by 2-oxoglutarate dehydrogenase E1 component: sucA.
5. [Dihydrolipoyllysine-residue succinyltransferase] S-succinyldihydrolipoyllysine => Succinyl-CoA + Enzyme N6-(dihydrolipoyl)lysine. Succinyl-CoA + Enzyme N6-(dihydrolipoyl)lysine <=> CoA + [Dihydrolipoyllysine-residue succinyltransferase] S-succinyldihydrolipoyllysine (R02570, EC 2.3.1.61). Catalysed by 2-oxoglutarate dehydrogenase E2 component (dihydrolipoamide succinyltransferase): odhB (HAP28_08140).
6. Enzyme N6-(dihydrolipoyl)lysine <=> Enzyme N6-(lipoyl)lysine. Enzyme N6-(dihydrolipoyl)lysine + NAD+ <=> Enzyme N6-(lipoyl)lysine + NADH + H+ (R07618, EC 1.8.1.4). Catalysed by dihydrolipoyl dehydrogenase: lpdA (HAP28_05560).
7. Succinyl-CoA <=> Succinate. ATP + Succinate + CoA <=> ADP + Orthophosphate + Succinyl-CoA (R00405, EC 6.2.1.5). Catalysed by succinyl-CoA synthetase alpha subunit: sucD (HAP28_08150); succinyl-CoA synthetase beta subunit: sucC (HAP28_08145).
8. Succinate <=> Fumarate. Quinone + Succinate <=> Hydroquinone + Fumarate (R02164, EC 1.3.5.1). Catalysed by succinate dehydrogenase flavoprotein subunit: sdhA (HAP28_08125); succinate dehydrogenase iron-sulfur subunit: sdhB (HAP28_08130); succinate dehydrogenase cytochrome b subunit: sdhC (HAP28_08115); succinate dehydrogenase membrane anchor subunit: sdhD (HAP28_08120); succinate dehydrogenase flavoprotein subunit: frdA (HAP28_22470); succinate dehydrogenase iron-sulfur subunit: frdB (HAP28_22475); succinate dehydrogenase subunit C: frdC (HAP28_22480); succinate dehydrogenase subunit D: frdD (HAP28_22485).
9. Fumarate <=> (S)-Malate. (S)-Malate <=> Fumarate + H2O (R01082, EC 4.2.1.2). Catalysed by fumarate hydratase D: fumD (HAP28_11235); fumarate hydratase, class I: fumB (HAP28_11565); fumarate hydratase, class II: fumC (HAP28_11570); fumarate hydratase E: HAP28_04830.
10. (S)-Malate <=> Oxaloacetate. (S)-Malate + NAD+ <=> Oxaloacetate + NADH + H+ (R00342, EC 1.1.1.37). Catalysed by malate dehydrogenase: mdh (HAP28_02645). Alternatively: (S)-Malate + Quinone <=> Oxaloacetate + Hydroquinone (R00361, EC 1.1.5.4). Catalysed by malate dehydrogenase (quinone): mqo (HAP28_16910).

Pentose phosphate pathway (Pentose phosphate cycle) (module M00004, complete in this genome)
1. beta-D-Glucose 6-phosphate <=> D-Glucono-1,5-lactone 6-phosphate. beta-D-Glucose 6-phosphate + NADP+ <=> D-Glucono-1,5-lactone 6-phosphate + NADPH + H+ (R02736, EC 1.1.1.363, 1.1.1.49). Catalysed by glucose-6-phosphate 1-dehydrogenase: zwf (HAP28_15150). Alternatively: beta-D-Glucose 6-phosphate + NAD+ <=> D-Glucono-1,5-lactone 6-phosphate + NADH + H+ (R10907, EC 1.1.1.363). Catalysed by glucose-6-phosphate 1-dehydrogenase: zwf.
2. D-Glucono-1,5-lactone 6-phosphate <=> 6-Phospho-D-gluconate. D-Glucono-1,5-lactone 6-phosphate + H2O <=> 6-Phospho-D-gluconate (R02035, EC 3.1.1.31). Catalysed by 6-phosphogluconolactonase: pgl (HAP28_08465).
3. 6-Phospho-D-gluconate <=> D-Ribulose 5-phosphate. 6-Phospho-D-gluconate + NADP+ <=> D-Ribulose 5-phosphate + CO2 + NADPH + H+ (R01528, EC 1.1.1.44). Catalysed by 6-phosphogluconate dehydrogenase: gndA (HAP28_16140). Alternatively: 6-Phospho-D-gluconate + NAD+ <=> D-Ribulose 5-phosphate + CO2 + NADH + H+ (R10221, EC 1.1.1.343). Catalysed by 6-phosphogluconate dehydrogenase: gndA.
4. D-Ribulose 5-phosphate <=> D-Xylulose 5-phosphate (R01529, EC 5.1.3.1). Catalysed by ribulose-phosphate 3-epimerase: rpe (HAP28_02010).
5. From the product of step 3: D-Ribulose 5-phosphate <=> D-Ribose 5-phosphate. D-Ribose 5-phosphate <=> D-Ribulose 5-phosphate (R01056, EC 5.3.1.6). Catalysed by ribose 5-phosphate isomerase A: rpiA (HAP28_21260).
6. D-Ribose 5-phosphate + D-Xylulose 5-phosphate <=> Sedoheptulose 7-phosphate + D-Glyceraldehyde 3-phosphate. Sedoheptulose 7-phosphate + D-Glyceraldehyde 3-phosphate <=> D-Ribose 5-phosphate + D-Xylulose 5-phosphate (R01641, EC 2.2.1.1). Catalysed by transketolase: tkt (HAP28_04805).
7. Sedoheptulose 7-phosphate + D-Glyceraldehyde 3-phosphate <=> D-Erythrose 4-phosphate + D-Fructose 6-phosphate (R08575, EC 2.2.1.2). Catalysed by transaldolase: tal (HAP28_04995), tal (HAP28_18475).
8. D-Erythrose 4-phosphate + D-Xylulose 5-phosphate <=> D-Fructose 6-phosphate + D-Glyceraldehyde 3-phosphate. D-Fructose 6-phosphate + D-Glyceraldehyde 3-phosphate <=> D-Erythrose 4-phosphate + D-Xylulose 5-phosphate (R01067, EC 2.2.1.1). Catalysed by transketolase: tkt.
9. D-Fructose 6-phosphate <=> alpha-D-Glucose 6-phosphate. alpha-D-Glucose 6-phosphate <=> D-Fructose 6-phosphate (R13199, EC 5.3.1.9). Catalysed by glucose-6-phosphate isomerase: pgi (HAP28_23265).
10. alpha-D-Glucose 6-phosphate <=> beta-D-Glucose 6-phosphate (R02739, EC 5.3.1.9). Catalysed by glucose-6-phosphate isomerase: pgi.

Valine/isoleucine biosynthesis, pyruvate => valine / 2-oxobutanoate => isoleucine (module M00019, complete in this genome)
1. Pyruvate <=> (S)-2-Acetolactate. (S)-2-Acetolactate + CO2 <=> 2 Pyruvate (R00226, EC 2.2.1.6). Catalysed by acetolactate synthase I/III small subunit: ilvN (HAP28_00145), ilvN (HAP28_05375); acetolactate synthase II small subunit: ilvM (HAP28_25025).
2. (S)-2-Acetolactate <=> 3-Hydroxy-3-methyl-2-oxobutanoic acid (R05071, EC 1.1.1.86). Catalysed by ketol-acid reductoisomerase: ilvC (HAP28_24970).
3. 3-Hydroxy-3-methyl-2-oxobutanoic acid => (R)-2,3-Dihydroxy-3-methylbutanoate. (R)-2,3-Dihydroxy-3-methylbutanoate + NADP+ <=> 3-Hydroxy-3-methyl-2-oxobutanoic acid + NADPH + H+ (R04440, EC 1.1.1.86). Catalysed by ketol-acid reductoisomerase: ilvC.
  Alternative to steps 2-3: (S)-2-Acetolactate => (R)-2,3-Dihydroxy-3-methylbutanoate. (R)-2,3-Dihydroxy-3-methylbutanoate + NADP+ <=> (S)-2-Acetolactate + NADPH + H+ (R04439, EC 1.1.1.86). Catalysed by ketol-acid reductoisomerase: ilvC.
4. (R)-2,3-Dihydroxy-3-methylbutanoate <=> 3-Methyl-2-oxobutanoic acid. (R)-2,3-Dihydroxy-3-methylbutanoate <=> 3-Methyl-2-oxobutanoic acid + H2O (R04441, EC 4.2.1.9). Catalysed by dihydroxy-acid dehydratase: HAP28_01805.
5. 3-Methyl-2-oxobutanoic acid <=> L-Valine. L-Valine + 2-Oxoglutarate <=> 3-Methyl-2-oxobutanoic acid + L-Glutamate (R01214, EC 2.6.1.42). Catalysed by branched-chain amino acid aminotransferase: ilvE (HAP28_25020).
6. New starting compound: 2-Oxobutanoate <=> (S)-2-Aceto-2-hydroxybutanoate. Pyruvate + 2-Oxobutanoate <=> (S)-2-Aceto-2-hydroxybutanoate + CO2 (R08648, EC 2.2.1.6). Catalysed by acetolactate synthase I/III small subunit: ilvN; acetolactate synthase II small subunit: ilvM.
7. (S)-2-Aceto-2-hydroxybutanoate <=> (R)-3-Hydroxy-3-methyl-2-oxopentanoate (R05069, EC 1.1.1.86). Catalysed by ketol-acid reductoisomerase: ilvC.
8. (R)-3-Hydroxy-3-methyl-2-oxopentanoate => (R)-2,3-Dihydroxy-3-methylpentanoate. (R)-2,3-Dihydroxy-3-methylpentanoate + NADP+ <=> (R)-3-Hydroxy-3-methyl-2-oxopentanoate + NADPH + H+ (R05068, EC 1.1.1.86). Catalysed by ketol-acid reductoisomerase: ilvC.
9. (R)-2,3-Dihydroxy-3-methylpentanoate <=> (S)-3-Methyl-2-oxopentanoic acid. (R)-2,3-Dihydroxy-3-methylpentanoate <=> (S)-3-Methyl-2-oxopentanoic acid + H2O (R05070, EC 4.2.1.9). Catalysed by dihydroxy-acid dehydratase: HAP28_01805.
10. (S)-3-Methyl-2-oxopentanoic acid <=> L-Isoleucine. L-Isoleucine + 2-Oxoglutarate <=> (S)-3-Methyl-2-oxopentanoic acid + L-Glutamate (R02199, EC 2.6.1.42). Catalysed by branched-chain amino acid aminotransferase: ilvE.

De novo purine biosynthesis, PRPP + glutamine => IMP (module M00048, complete in this genome)
1. 5-Phospho-alpha-D-ribose 1-diphosphate + L-Glutamine <=> 5-Phosphoribosylamine. 5-Phosphoribosylamine + Diphosphate + L-Glutamate <=> L-Glutamine + 5-Phospho-alpha-D-ribose 1-diphosphate + H2O (R01072, EC 2.4.2.14). Catalysed by amidophosphoribosyltransferase: purF (HAP28_17395).
2. 5-Phosphoribosylamine <=> 5'-Phosphoribosylglycinamide. ATP + 5-Phosphoribosylamine + Glycine <=> ADP + Orthophosphate + 5'-Phosphoribosylglycinamide (R04144, EC 6.3.4.13). Catalysed by phosphoribosylamine---glycine ligase: purD (HAP28_23460).
3. 5'-Phosphoribosylglycinamide <=> 5'-Phosphoribosyl-N-formylglycinamide. 10-Formyltetrahydrofolate + 5'-Phosphoribosylglycinamide <=> Tetrahydrofolate + 5'-Phosphoribosyl-N-formylglycinamide (R04325, EC 2.1.2.2). Catalysed by phosphoribosylglycinamide formyltransferase 1: purN (HAP28_18630).
